One subsystem of AGORA2 Enterococcus faecalis T18, a genome-scale metabolic model of Enterococcus faecalis T18, version 2.01: 9 reactions and 10 genes.

- Adenylyl-[ThiS protein] + S-sulfanylcysteine-[IscS protein] + NADPH <-> AMP + HS-[IscS protein] + NADP+ + Thiocarboxy-[ThiS protein] in the cytosol. tRNA uracil 4-sulfurtransferase, encoded by 1169296.3.2386_15.peg.
- ATP + L-cysteine + 1-deoxy-D-xylulose 5-phosphate + L-tyrosine -> 4-Hydroxy-benzyl alcohol + 4-Methyl-5-(2-phosphoethyl)-thiazole + L-alanine + AMP + CO2 + H2O + H+ + Diphosphate in the cytosol. thiazole phosphate synthesis, encoded by unknown genes and (WMY_RS12250 or WMY_RS13790) and unknown genes.
- 2-Methyl-4-amino-5-hydroxymethylpyrimidine diphosphate + 4-Methyl-5-(2-phosphoethyl)-thiazole + H+ -> Diphosphate + Thiamin monophosphate in the cytosol. thiamine-phosphate diphosphorylase (EC 2.5.1.3), encoded by WMY_RS14760.
- 2-Methyl-4-amino-5-hydroxymethylpyrimidine diphosphate + 4-Methyl-5-[2-(phosphonooxy)ethyl]-1,3-thiazole-2-carboxylate + 2 H+ <-> CO2 + Diphosphate + Thiamin monophosphate in the cytosol. Thiamine-phosphate diphosphorylase, encoded by 1169296.3.2240_5.peg.
- ATP + Thiamin -> AMP + H+ + Thiamine diphosphate in the cytosol. Thiamin Pyrophosphokinase (Ec 2.7.6.2), encoded by WMY_RS16265.
- H2O + Thiamin -> 4-Amino-5-hydroxymethyl-2-methylpyrimidine + 4-Methyl-5-(2-hydroxyethyl)-thiazole + H+ in the cytosol. thiaminase (EC 3.5.99.2), encoded by WMY_RS14715.
- 4-Amino-5-hydroxymethyl-2-methylpyrimidine + ATP -> 4-Amino-2-methyl-5-phosphomethylpyrimidine + ADP + H+ in the cytosol. hydroxymethylpyrimidine kinase (ATP) (EC 2.7.1.49), encoded by WMY_RS14755.
- 4-Amino-2-methyl-5-phosphomethylpyrimidine + ATP -> 2-Methyl-4-amino-5-hydroxymethylpyrimidine diphosphate + ADP in the cytosol. phosphomethylpyrimidine kinase (EC 2.7.4.7), encoded by 1169296.3.2239_18.peg.
- 4-Methyl-5-(2-hydroxyethyl)-thiazole + ATP -> 4-Methyl-5-(2-phosphoethyl)-thiazole + ADP + H+ in the cytosol. hydroxyethylthiazole kinase (EC 2.7.1.50), encoded by WMY_RS14765.

Subsystem: Thiamine metabolism